Fatty acid elongation in Pseudonocardia benzenivorans CB1190
Subsystem of KBase model GCF_000196675.1, a genome-scale metabolic model of Pseudonocardia benzenivorans CB1190. It holds 18 reactions and 49 genes.
The model file names no subsystems; reactions are grouped by the subsystem or pathway that their identifiers have in BiGG, VMH, KEGG or MetaCyc, so a group may be only a fragment of its pathway.

1. (S)-3-Hydroxyhexadecanoyl-CoA:NAD+ oxidoreductase (rxn03239_c0), EC 1.1.1.211, 1.1.1.35
   NAD + (S)-3-Hydroxyhexadecanoyl-CoA ⇌ NADH + H+ + 3-Oxopalmitoyl-CoA  (cytosol)
   Genes: PSED_RS19985 and PSED_RS03290 and PSED_RS08575 and PSED_RS28355 and PSED_RS33695
   KEGG R04737

2. myristoyl-CoA:acetylCoA C-myristoyltransferase (rxn02804_c0), EC 2.3.1.155, 2.3.1.16
   Acetyl-CoA + Myristoyl-CoA ⇌ CoA + 3-Oxopalmitoyl-CoA  (cytosol)
   Genes: PSED_RS29495 and PSED_RS08600 and PSED_RS19990 and PSED_RS24570 and PSED_RS12875 and PSED_RS03285 and PSED_RS27435 and PSED_RS07785 and PSED_RS33715 and PSED_RS13180 and PSED_RS30740 and PSED_RS04705 and PSED_RS12915 and PSED_RS12690
   KEGG R03991

3. Hexanoyl-CoA:acetyl-CoA C-acyltransferase (rxn03248_c0), EC 2.3.1.16
   Acetyl-CoA + Hexanoyl-CoA ⇌ CoA + 3-Oxooctanoyl-CoA  (cytosol)
   Genes: PSED_RS29495 and PSED_RS08600 and PSED_RS19990 and PSED_RS24570 and PSED_RS12875 and PSED_RS03285 and PSED_RS27435 and PSED_RS07785 and PSED_RS33715 and PSED_RS13180 and PSED_RS30740 and PSED_RS04705 and PSED_RS12915 and PSED_RS12690
   KEGG R04747

4. (S)-Hydroxyoctanoyl-CoA:NAD+ oxidoreductase (rxn03246_c0), EC 1.1.1.211, 1.1.1.35
   NAD + (S)-Hydroxyoctanoyl-CoA ⇌ NADH + H+ + 3-Oxooctanoyl-CoA  (cytosol)
   Genes: PSED_RS19985 and PSED_RS03290 and PSED_RS08575 and PSED_RS28355 and PSED_RS33695
   KEGG R04745

5. (S)-Hydroxydecanoyl-CoA hydro-lyase (rxn03245_c0), EC 4.2.1.17, 4.2.1.74
   (S)-Hydroxydecanoyl-CoA ⇌ H2O + (2E)-Decenoyl-CoA  (cytosol)
   Genes: PSED_RS24830 and PSED_RS20470 and PSED_RS13505 and PSED_RS13395 and PSED_RS08050 and PSED_RS12240 and PSED_RS14635 and PSED_RS12525 and PSED_RS29570 and PSED_RS12885 and PSED_RS30945 and PSED_RS12840 and PSED_RS08695 and PSED_RS33695 and PSED_RS33705 and PSED_RS22670 and PSED_RS27665 and PSED_RS33690 and PSED_RS01485 and PSED_RS08060 and PSED_RS10405 and PSED_RS16055 and PSED_RS02605 and PSED_RS35570 and PSED_RS24475 and PSED_RS16910 and PSED_RS02540 and PSED_RS31530 and PSED_RS08515
   KEGG R04744

6. (S)-3-Hydroxydodecanoyl-CoA hydro-lyase (rxn02911_c0), EC 4.2.1.17, 4.2.1.74
   (S)-3-Hydroxydodecanoyl-CoA ⇌ H2O + (2E)-Dodecenoyl-CoA  (cytosol)
   Genes: PSED_RS24830 and PSED_RS20470 and PSED_RS13505 and PSED_RS13395 and PSED_RS08050 and PSED_RS12240 and PSED_RS14635 and PSED_RS12525 and PSED_RS29570 and PSED_RS12885 and PSED_RS30945 and PSED_RS12840 and PSED_RS08695 and PSED_RS33695 and PSED_RS33705 and PSED_RS22670 and PSED_RS27665 and PSED_RS33690 and PSED_RS01485 and PSED_RS08060 and PSED_RS10405 and PSED_RS16055 and PSED_RS02605 and PSED_RS35570 and PSED_RS24475 and PSED_RS16910 and PSED_RS02540 and PSED_RS08515 and PSED_RS31530
   KEGG R04170

7. (S)-3-Hydroxytetradecanoyl-CoA:NAD+ oxidoreductase (rxn06777_c0), EC 1.1.1.211, 1.1.1.35
   NAD + (S)-3-Hydroxytetradecanoyl-CoA ⇌ NADH + H+ + 3-Oxotetradecanoyl-CoA  (cytosol)
   Genes: PSED_RS19985 and PSED_RS03290 and PSED_RS08575 and PSED_RS28355 and PSED_RS33695
   KEGG R04739

8. Lauroyl-CoA:acetyl-CoA C-acyltransferase (rxn06510_c0), EC 2.3.1.16
   Acetyl-CoA + Lauroyl-CoA ⇌ CoA + 3-Oxotetradecanoyl-CoA  (cytosol)
   Genes: PSED_RS29495 and PSED_RS30740 and PSED_RS04705 and PSED_RS08600 and PSED_RS19990 and PSED_RS24570 and PSED_RS12875 and PSED_RS03285 and PSED_RS07785 and PSED_RS27435 and PSED_RS33715 and PSED_RS12690 and PSED_RS13180 and PSED_RS12915
   KEGG R03858

9. (S)-3-Hydroxyhexadecanoyl-CoA hydro-lyase (rxn03240_c0), EC 4.2.1.17, 4.2.1.74
   (S)-3-Hydroxyhexadecanoyl-CoA ⇌ H2O + (2E)-Hexadecenoyl-CoA  (cytosol)
   Genes: PSED_RS24830 and PSED_RS20470 and PSED_RS13505 and PSED_RS13395 and PSED_RS08050 and PSED_RS12240 and PSED_RS14635 and PSED_RS29570 and PSED_RS12525 and PSED_RS12885 and PSED_RS30945 and PSED_RS12840 and PSED_RS08695 and PSED_RS33695 and PSED_RS33705 and PSED_RS22670 and PSED_RS27665 and PSED_RS01485 and PSED_RS33690 and PSED_RS08060 and PSED_RS10405 and PSED_RS16055 and PSED_RS02605 and PSED_RS35570 and PSED_RS24475 and PSED_RS16910 and PSED_RS02540 and PSED_RS08515 and PSED_RS31530
   KEGG R04738

10. (S)-Hydroxydecanoyl-CoA:NAD+ oxidoreductase (rxn03244_c0), EC 1.1.1.211, 1.1.1.35
   NAD + (S)-Hydroxydecanoyl-CoA ⇌ NADH + H+ + 3-Oxodecanoyl-CoA  (cytosol)
   Genes: PSED_RS19985 and PSED_RS03290 and PSED_RS08575 and PSED_RS28355 and PSED_RS33695
   KEGG R04743

11. Octanoyl-CoA:acetyl-CoA C-acyltransferase (rxn02680_c0), EC 2.3.1.16
   Acetyl-CoA + Octanoyl-CoA ⇌ CoA + 3-Oxodecanoyl-CoA  (cytosol)
   Genes: PSED_RS29495 and PSED_RS08600 and PSED_RS19990 and PSED_RS24570 and PSED_RS12875 and PSED_RS03285 and PSED_RS27435 and PSED_RS07785 and PSED_RS33715 and PSED_RS13180 and PSED_RS30740 and PSED_RS04705 and PSED_RS12915 and PSED_RS12690
   KEGG R03778

12. (S)-Hydroxyoctanoyl-CoA hydro-lyase (rxn03247_c0), EC 4.2.1.17, 4.2.1.74
   (S)-Hydroxyoctanoyl-CoA ⇌ H2O + (2E)-Octenoyl-CoA  (cytosol)
   Genes: PSED_RS24830 and PSED_RS20470 and PSED_RS13505 and PSED_RS13395 and PSED_RS08050 and PSED_RS12240 and PSED_RS14635 and PSED_RS12525 and PSED_RS29570 and PSED_RS12885 and PSED_RS30945 and PSED_RS12840 and PSED_RS08695 and PSED_RS33695 and PSED_RS33705 and PSED_RS22670 and PSED_RS27665 and PSED_RS33690 and PSED_RS01485 and PSED_RS08060 and PSED_RS10405 and PSED_RS16055 and PSED_RS02605 and PSED_RS35570 and PSED_RS24475 and PSED_RS16910 and PSED_RS02540 and PSED_RS31530 and PSED_RS08515
   KEGG R04746

13. Decanoyl-CoA:acetyl-CoA C-acyltransferase (rxn03243_c0), EC 2.3.1.16
   Acetyl-CoA + Decanoyl-CoA ⇌ CoA + 3-Oxododecanoyl-CoA  (cytosol)
   Genes: PSED_RS29495 and PSED_RS30740 and PSED_RS04705 and PSED_RS08600 and PSED_RS19990 and PSED_RS24570 and PSED_RS12875 and PSED_RS03285 and PSED_RS27435 and PSED_RS13180 and PSED_RS33715 and PSED_RS12690 and PSED_RS07785 and PSED_RS12915
   KEGG R04742

14. (S)-3-Hydroxydodecanoyl-CoA:NAD+ oxidoreductase (rxn03242_c0), EC 1.1.1.211, 1.1.1.35
   NAD + (S)-3-Hydroxydodecanoyl-CoA ⇌ NADH + H+ + 3-Oxododecanoyl-CoA  (cytosol)
   Genes: PSED_RS19985 and PSED_RS03290 and PSED_RS08575 and PSED_RS28355 and PSED_RS33695
   KEGG R04741

15. (S)-Hydroxyhexanoyl-CoA:NAD+ oxidoreductase (rxn03249_c0), EC 1.1.1.211, 1.1.1.35
   NAD + (S)-Hydroxyhexanoyl-CoA ⇌ NADH + H+ + 3-Oxohexanoyl-CoA  (cytosol)
   Genes: PSED_RS19985 and PSED_RS03290 and PSED_RS08575 and PSED_RS28355 and PSED_RS33695
   KEGG R04748

16. butanoyl-CoA:acetyl-CoA C-butanoyltransferase (rxn00874_c0), EC 2.3.1.16, 2.3.1.9
   Acetyl-CoA + Butyryl-CoA ⇌ CoA + 3-Oxohexanoyl-CoA  (cytosol)
   Genes: (PSED_RS29495 and PSED_RS30740 and PSED_RS04705 and PSED_RS08600 and PSED_RS19990 and PSED_RS24570 and PSED_RS12875 and PSED_RS03285 and PSED_RS07785 and PSED_RS27435 and PSED_RS33715 and PSED_RS12690 and PSED_RS13180 and PSED_RS12915) or (PSED_RS29495 and PSED_RS08600 and PSED_RS19990 and PSED_RS24570 and PSED_RS12875 and PSED_RS03285 and PSED_RS27435 and PSED_RS07785 and PSED_RS33715 and PSED_RS13180 and PSED_RS30740 and PSED_RS04705 and PSED_RS03935 and PSED_RS30615)
   KEGG R01177

17. (S)-3-Hydroxytetradecanoyl-CoA hydro-lyase (rxn03241_c0), EC 4.2.1.17, 4.2.1.74
   (S)-3-Hydroxytetradecanoyl-CoA ⇌ H2O + (2E)-Tetradecenoyl-CoA  (cytosol)
   Genes: PSED_RS24830 and PSED_RS20470 and PSED_RS13505 and PSED_RS13395 and PSED_RS08050 and PSED_RS12240 and PSED_RS14635 and PSED_RS12525 and PSED_RS29570 and PSED_RS12885 and PSED_RS30945 and PSED_RS12840 and PSED_RS08695 and PSED_RS33695 and PSED_RS33705 and PSED_RS22670 and PSED_RS27665 and PSED_RS33690 and PSED_RS01485 and PSED_RS08060 and PSED_RS10405 and PSED_RS16055 and PSED_RS02605 and PSED_RS35570 and PSED_RS24475 and PSED_RS16910 and PSED_RS02540 and PSED_RS31530 and PSED_RS08515
   KEGG R04740

18. (S)-Hydroxyhexanoyl-CoA hydro-lyase (rxn03250_c0), EC 4.2.1.-, 4.2.1.17, 4.2.1.74
   (S)-Hydroxyhexanoyl-CoA → H2O + (2E)-Hexenoyl-CoA  (cytosol)
   KEGG R04749

Genes: PSED_RS19985, PSED_RS03290, PSED_RS08575, PSED_RS28355, PSED_RS33695, PSED_RS29495, PSED_RS08600, PSED_RS19990, PSED_RS24570, PSED_RS12875, PSED_RS03285, PSED_RS27435, PSED_RS07785, PSED_RS33715, PSED_RS13180, PSED_RS30740, PSED_RS04705, PSED_RS12915, PSED_RS12690, PSED_RS24830, PSED_RS20470, PSED_RS13505, PSED_RS13395, PSED_RS08050, PSED_RS12240, PSED_RS14635, PSED_RS12525, PSED_RS29570, PSED_RS12885, PSED_RS30945, PSED_RS12840, PSED_RS08695, PSED_RS33705, PSED_RS22670, PSED_RS27665, PSED_RS33690, PSED_RS01485, PSED_RS08060, PSED_RS10405, PSED_RS16055, PSED_RS02605, PSED_RS35570, PSED_RS24475, PSED_RS16910, PSED_RS02540, PSED_RS31530, PSED_RS08515, PSED_RS03935, PSED_RS30615